Valine, leucine, and isoleucine metabolism in Pseudomonas aeruginosa PAO1
Subsystem of pair6_20-280GAP (csiro/PLUM), a genome-scale metabolic model of Pseudomonas aeruginosa PAO1. It holds 18 reactions and 22 genes.
The model file names no subsystems; reactions are grouped by the subsystem or pathway that their identifiers have in BiGG, VMH, KEGG or MetaCyc, so a group may be only a fragment of its pathway.

- H+ + 2 Pyruvate => (S)-2-Acetolactate + CO2 in the cytosol. acetolactate synthase (Also catalyzes ACHBS) (EC 2.2.1.6), encoded by ilvH [PA4695] and ilvI [PA4696].
- FAD + Isovaleryl-CoA => 3-Methylbut-2-enoyl-CoA + FADH2 in the cytosol. isovaleryl-coA dehydrogenase, encoded by liuA [PA2015].
- (R)-2,3-Dihydroxy-3-methylbutanoate => 3-Methyl-2-oxobutanoate + H2O in the cytosol. dihydroxy-acid dehydratase (2,3-dihydroxy-3-methylbutanoate) (EC 4.2.1.9), encoded by ilvD [PA0353].
- 3-Methyl-2-oxobutanoate + Acetyl-CoA + H2O => 3-Carboxy-3-hydroxy-4-methylpentanoate + Coenzyme A + H+ in the cytosol. 2-isopropylmalate synthase (EC 2.3.3.13), encoded by PA1217 or leuA [PA3792].
- 2-Isopropylmaleate + H2O <=> 3-Carboxy-3-hydroxy-4-methylpentanoate in the cytosol. 2-isopropylmalate hydratase (EC 4.2.1.33), encoded by leuC [PA3121] and leuD [PA3120].
- H2O + Nicotinamide adenine dinucleotide + L-Valine <=> 3-Methyl-2-oxobutanoate + H+ + Nicotinamide adenine dinucleotide - reduced + Ammonium in the cytosol. valine dehydrogenase (EC 1.4.1.23, 1.4.1.9), encoded by ldh [PA3418].
- 2-Oxoglutarate + L-Valine <=> 3-Methyl-2-oxobutanoate + L-Glutamate in the cytosol. valine transaminase (EC 2.6.1.42, 2.6.1.6), encoded by ilvE [PA5013].
- 2-Oxoglutarate + L-Isoleucine <=> (S)-3-Methyl-2-oxopentanoate + L-Glutamate in the cytosol. isoleucine transaminase (EC 2.6.1.42), encoded by ilvE [PA5013].
- 2-Oxoglutarate + L-Leucine <=> 4-Methyl-2-oxopentanoate + L-Glutamate in the cytosol. leucine transaminase (EC 2.6.1.42, 2.6.1.6, 2.6.1.67), encoded by ilvE [PA5013].
- 4-Methyl-2-oxopentanoate + L-Glutamate => 2-Oxoglutarate + L-Leucine in the cytosol. leucine transaminase (irreversible) (EC 2.6.1.42, 2.6.1.6, 2.6.1.67), encoded by phhC [PA0870] or PA3139 or ilvE [PA5013].
- H2O + L-Leucine + Nicotinamide adenine dinucleotide <=> 4-Methyl-2-oxopentanoate + H+ + Nicotinamide adenine dinucleotide - reduced + Ammonium in the cytosol. L-leucine dehydrogenase (EC 1.4.1.9), encoded by ldh [PA3418].
- 4-Methyl-2-oxopentanoate + H+ + Nicotinamide adenine dinucleotide - reduced + Ammonium => H2O + L-Leucine + Nicotinamide adenine dinucleotide in the cytosol. L-leucine dehydrogenase, encoded by ldh [PA3418].
- 3-Carboxy-2-hydroxy-4-methylpentanoate <=> 2-Isopropylmaleate + H2O in the cytosol. 3-isopropylmalate dehydratase (EC 4.2.1.33), encoded by leuC [PA3121] and leuD [PA3120].
- 3-Methylglutaconyl-CoA + H2O <=> Hydroxymethylglutaryl-CoA in the cytosol. methylglutaconyl-CoA hydratase, encoded by liuC [PA2013].
- 2-Methyl-3-oxopropanoate + Coenzyme A + Nicotinamide adenine dinucleotide => CO2 + Nicotinamide adenine dinucleotide - reduced + Propanoyl-CoA in the cytosol. methylmalonate-semialdehyde dehydrogenase (EC 1.2.1.27), encoded by mmsA [PA3570] or PA0130 or PA0747.
- Acetoacetate + Succinyl-CoA <=> Acetoacetyl-CoA + Succinate in the cytosol. 3-oxoacid CoA-transferase (Succinyl-CoA: acetoacetate), encoded by dhcA [PA1999].
- L-Threonine => 2-Oxobutanoate + Ammonium in the cytosol. L-threonine deaminase (EC 4.3.1.19), encoded by sdaB [PA5379] or sdaA [PA2443] or ilvA1 [PA0331] or (PA2683 and PA2683) or ilvA2 [PA1326] or ilvA1 [PA0331] or ilvA2 [PA1326].
- 2-Oxobutanoate + H+ + Pyruvate => (S)-2-Aceto-2-hydroxybutanoate + CO2 in the cytosol. 2-aceto-2-hydroxybutanoate synthase (EC 2.2.1.6), encoded by ilvH [PA4695] and ilvI [PA4696].